One subsystem of Citrus_clementina_SEED_model (dengxiao01/model_contorl), a genome-scale metabolic model of Citrus x clementina: 3 reactions and 2 genes.
The model file names no subsystems; reactions are grouped by the subsystem or pathway that their identifiers have in BiGG, VMH, KEGG or MetaCyc, so a group may be only a fragment of its pathway.

reaction | equation | compartment | EC | gene rule | PMID
ATP:NADH 2'-phosphotransferase | ATP + NADH => NADPH + ADP + H+ | cytosol_0 | 2.7.1.86 | Ciclev10014881m or Ciclev10021233m | -
ATP:NADH 2'-phosphotransferase | ATP + NADH => NADPH + ADP + H+ | peroxisome_0 | 2.7.1.86 | Ciclev10014881m or Ciclev10021233m | -
RXN-7703 | H2O + NADPH <=> NADH + Phosphate | cytosol_0 | 3.1.3.- | unknown gene | -

Subsystem: NAD/NADH phosphorylation and dephosphorylation